NAD salvage pathway II (PNC IV cycle) in an organism or community that the file does not name
Subsystem of HS (PaulineGHG/aucomana), a genome-scale metabolic model of an organism or community that the file does not name. It holds 4 reactions and 3 genes.

1. NADH pyrophosphatase (NADPYROPHOSPHAT-RXN)
   NAD+ + H2O -> AMP + β-nicotinamide D-ribonucleotide + 2 H+  (cytosol)
   Genes: EcHS_A4230

2. nicotinate (nicotinamide) nucleotide adenylyltransferase (NICONUCADENYLYLTRAN-RXN)
   β-nicotinate D-ribonucleotide + ATP + H+ -> diphosphate + nicotinate adenine dinucleotide  (cytosol)
   Genes: EcHS_A0691

3. Deamido-NAD+:L-glutamine amido-ligase (AMP-forming) (NAD-SYNTH-GLN-RXN)
   ATP + L-glutamine + nicotinate adenine dinucleotide + H2O -> H+ + L-glutamate + AMP + diphosphate + NAD+  (cytosol)
   Genes: EcHS_A1822

4. NAD+ synthetase (NAD-SYNTH-NH3-RXN)
   nicotinate adenine dinucleotide + ammonium + ATP -> H+ + AMP + diphosphate + NAD+  (cytosol)
   Genes: EcHS_A1822